BV (cumbof/muODE): Calvin-Benson-Bassham cycle
Organism: an organism or community that the file does not name
24 reactions and 9 genes.

1. D-Fructose-1,6-bisphosphate 1-phosphohydrolase (rxn00549_c0), EC 3.1.3.11
   H2O + D-fructose-1,6-bisphosphate -> Phosphate + D-fructose-6-phosphate  (cytosol)
   Genes: CP000139_1_2932

2. D-Fructose 6-phosphate:D-glyceraldehyde-3-phosphate glycolaldehyde transferase (rxn00785_c0), EC 2.2.1.1
   D-fructose-6-phosphate + Glyceraldehyde3-phosphate <-> D-Xylulose5-phosphate + D-Erythrose4-phosphate  (cytosol)
   Genes: CP000139_1_2335

3. D-Ribulose-5-phosphate 3-epimerase (rxn01116_c0), EC 5.1.3.1
   D-Ribulose5-phosphate <-> D-Xylulose5-phosphate  (cytosol)
   Genes: CP000139_1_53

4. Sedoheptulose-7-phosphate:D-glyceraldehyde-3-phosphate glycolaldehyde transferase (rxn01200_c0), EC 2.2.1.1
   Glyceraldehyde3-phosphate + Sedoheptulose7-phosphate <-> ribose-5-phosphate + D-Xylulose5-phosphate  (cytosol)
   Genes: CP000139_1_2335

5. D-ribose-5-phosphate aldose-ketose-isomerase (rxn00777_c0), EC 5.3.1.6
   ribose-5-phosphate <-> D-Ribulose5-phosphate  (cytosol)

6. D-ribose-5-phosphate aldose-ketose-isomerase (rxn15114_c0), EC 5.3.1.6
   alpha-D-Ribose 5-phosphate <-> D-Ribulose5-phosphate  (cytosol)

7. sedoheptulose-7-phosphate:D-glyceraldehyde-3-phosphate glycolaldehydetransferase (rxn04443_c0), EC 2.2.1.1
   ribose-5-phosphate + Aminofructose 6-phosphate <-> Sedoheptulose7-phosphate + Iminoerythrose 4-phosphate  (cytosol)
   Genes: CP000139_1_2335

8. D-Sedoheptulose-7-phosphate:thiamin diphosphate glycolaldehydetransferase (rxn04678_c0), EC 2.2.1.1
   TPP + Sedoheptulose7-phosphate <-> ribose-5-phosphate + 2-(1,2-Dihydroxyethyl)-TPP  (cytosol)
   Genes: CP000139_1_2335

9. D-xylulose-5-phosphate:thiamin diphosphate glycolaldehydetransferase (rxn04676_c0), EC 2.2.1.1
   TPP + D-Xylulose5-phosphate <-> Glyceraldehyde3-phosphate + 2-(1,2-Dihydroxyethyl)-TPP  (cytosol)
   Genes: CP000139_1_2335

10. D-glyceraldehyde-3-phosphate aldose-ketose-isomerase (rxn00747_c0), EC 5.3.1.1
   Glyceraldehyde3-phosphate <-> Glycerone-phosphate  (cytosol)
   Genes: CP000139_1_480

11. D-fructose-1,6-bisphosphate D-glyceraldehyde-3-phosphate-lyase (glycerone-phosphate-forming) (rxn00786_c0), EC 4.1.2.13
   D-fructose-1,6-bisphosphate <-> Glycerone-phosphate + Glyceraldehyde3-phosphate  (cytosol)
   Genes: CP000139_1_1701 or CP000139_1_1923 or CP000139_1_3553

12. Sedoheptulose 1,7-bisphosphate D-glyceraldehyde-3-phosphate-lyase (rxn01334_c0), EC 4.1.2.13
   Sedoheptulose 1,7-bisphosphate <-> Glycerone-phosphate + D-Erythrose4-phosphate  (cytosol)
   Genes: CP000139_1_1701 or CP000139_1_1923 or CP000139_1_3553

13. D-Fructose 1-phosphate D-glyceraldehyde-3-phosphate-lyase (rxn01870_c0), EC 4.1.2.13
   D-fructose-1-phosphate <-> Glycerone-phosphate + D-Glyceraldehyde  (cytosol)
   Genes: CP000139_1_1701 or CP000139_1_1923 or CP000139_1_3553

14. beta-D-fructose-1,6-bisphosphate D-glyceraldehyde-3-phosphate-lyase (glycerone-phosphate-forming) (rxn15116_c0), EC 4.1.2.13
   1,6-di-O-phosphonato-beta-D-fructofuranose <-> Glycerone-phosphate + Glyceraldehyde3-phosphate  (cytosol)
   Genes: CP000139_1_1701 or CP000139_1_1923 or CP000139_1_3553

15. D-Glyceraldehyde-3-phosphate:NAD+ oxidoreductase(phosphorylating) (rxn00781_c0), EC 1.2.1.12
   Phosphate + NAD + Glyceraldehyde3-phosphate <-> H+ + NADH + 1,3-Bisphospho-D-glycerate  (cytosol)
   Genes: CP000139_1_3612

16. D-Glyceraldehyde-3-phosphate:NADP+ oxidoreductase(phosphorylating) (rxn00782_c0), EC 1.2.1.13
   H+ + NADPH + 1,3-Bisphospho-D-glycerate -> Phosphate + NADP + Glyceraldehyde3-phosphate  (cytosol)
   Genes: CP000139_1_3612

17. Sedoheptulose-7-phosphate:D-glyceraldehyde-3-phosphate glycolaldehyde transferase (rxn15228_c0), EC 2.2.1.1
   Glyceraldehyde3-phosphate + Sedoheptulose7-phosphate <-> D-Xylulose5-phosphate + alpha-D-Ribose 5-phosphate  (cytosol)
   Genes: CP000139_1_2335

18. beta-D-Fructose 6-phosphate:D-glyceraldehyde-3-phosphate glycolaldehyde transferase (rxn15271_c0), EC 2.2.1.1
   Glyceraldehyde3-phosphate + 6-O-phosphonato-beta-D-fructofuranose <-> D-Xylulose5-phosphate + D-Erythrose4-phosphate  (cytosol)
   Genes: CP000139_1_2335

19. sedoheptulose-7-phosphate:D-glyceraldehyde-3-phosphate glycolaldehydetransferase (rxn15630_c0), EC 2.2.1.1
   Aminofructose 6-phosphate + alpha-D-Ribose 5-phosphate <-> Sedoheptulose7-phosphate + Iminoerythrose 4-phosphate  (cytosol)
   Genes: CP000139_1_2335

20. D-Sedoheptulose-7-phosphate:thiamin diphosphate glycolaldehydetransferase (rxn15640_c0), EC 2.2.1.1
   TPP + Sedoheptulose7-phosphate <-> 2-(1,2-Dihydroxyethyl)-TPP + alpha-D-Ribose 5-phosphate  (cytosol)
   Genes: CP000139_1_2335

21. ATP:3-phospho-D-glycerate 1-phosphotransferase (rxn01100_c0), EC 2.7.2.3
   ATP + 3-Phosphoglycerate <-> ADP + 1,3-Bisphospho-D-glycerate  (cytosol)
   Genes: CP000139_1_2222

22. beta-D-Fructose 1,6-bisphosphate 1-phosphohydrolase (rxn15494_c0), EC 3.1.3.11
   H2O + 1,6-di-O-phosphonato-beta-D-fructofuranose -> Phosphate + 6-O-phosphonato-beta-D-fructofuranose  (cytosol)
   Genes: CP000139_1_2932

23. Fructose-bisphosphatase (rxn33589_c0), EC 3.1.3.11
   H2O + 1,6-di-O-phosphonato-beta-D-fructofuranose -> Phosphate + D-fructose-6-phosphate  (cytosol)
   Genes: CP000139_1_2932

24. Ribulose Phosphate 3 Epimerase (rxn33862_c0), EC 5.1.3.1
   L-ribulose-5-phosphate <-> L-Xylulose 5-phosphate  (cytosol)
   Genes: CP000139_1_53

Genes: CP000139_1_2932, CP000139_1_480, CP000139_1_3612, CP000139_1_2335, CP000139_1_1701, CP000139_1_1923, CP000139_1_3553, CP000139_1_2222, CP000139_1_53